ABC transporters - Vibrio anguillarum M3
KEGG pathway lag02010
Organism: Vibrio anguillarum M3 (Prokaryotes > Bacteria > other Gammaproteobacteria > Vibrio)
The steps and any description are KEGG's general ones. This genome's genes are matched to them by orthology.
Class: Environmental Information Processing > Membrane transport

The ATP-binding cassette (ABC) transporters form one of the largest known protein families, and are widespread in bacteria, archaea, and eukaryotes. They couple ATP hydrolysis to active transport of a wide variety of substrates such as ions, sugars, lipids, sterols, peptides, proteins, and drugs. The structure of a prokaryotic ABC transporter usually consists of three components; typically two integral membrane proteins each having six transmembrane segments, two peripheral proteins that bind and hydrolyze ATP, and a periplasmic (or lipoprotein) substrate-binding protein. Many of the genes for the three components form operons as in fact observed in many bacterial and archaeal genomes. On the other hand, in a typical eukaryotic ABC transporter, the membrane spanning protein and the ATP-binding protein are fused, forming a multi-domain protein with the membrane-spanning domain (MSD) and the nucleotide-binding domain (NBD).

[Interactions and regulation (reference wiring, genes placed by orthology)]
  Sulfate/Thiosulfate is linked to the complex of N175_12955 [cysA] + cysW + N175_12965 [cysU] + N175_12970 [cysP] (relation type not given).
  Orthophosphate is linked to the complex of pstB/N175_16385 [pstB] + N175_11815 [pstA]/N175_16390 [pstA] + N175_11820 [pstC]/N175_16395 [pstC] + N175_11835 [pstS]/N175_16400 [pstS]/N175_18635 [pstS] (relation type not given).
  Lipopolysaccharide is linked to the complex of N175_02100 [wzt] + N175_02095 [wzm] (relation type not given).
  Spermidine/Putrescine is linked to the complex of N175_08430 [potA] + potB + N175_08420 [potC] + potD/N175_11945 [potD]/N175_16945 [potD] (relation type not given).
  Thiamine is linked to the complex of artP + thiP + N175_03305 [thiB] (relation type not given).
  Fe3+ is linked to the complex of fbpC/N175_12585 [afuC] + N175_08370 [afuB]/N175_12590 [afuB] + N175_08375 [afuA]/N175_12595 [afuA] (relation type not given).
  Molybdate is linked to the complex of modC + N175_15200 [modB] + N175_15205 [modA] (relation type not given).
  L-Amino acid is linked to the complex of N175_08690 [aapP] + N175_08685 [aapM] + N175_08680 [aapQ] + N175_08675 [aapJ] (relation type not given).
  Lipoprotein is linked to the complex of N175_06520 [lolD] + N175_06515 [lolC_E_F]/N175_06525 [lolC_E_F] (relation type not given).
  L-Arginine/L-Ornithine is linked to the complex of metN + N175_06630 [aotQ] + N175_06635 [aotM] + N175_06625 [aotJ] (relation type not given).
  S-Methyl-L-cysteine is linked to the complex of N175_01085 [yxeO] + N175_01075 [yxeM] (relation type not given).
  Lipopolysaccharide is linked to the complex of N175_03360 [lptB] + N175_03515 [lptG] + N175_03510 [lptF] (relation type not given).
  Heme is linked to the complex of N175_05685 [ccmA] + N175_05690 [ccmB] + N175_05695 [ccmC] (relation type not given).
  Maltose/Maltodextrin is linked to the complex of N175_16175 [malK]/N175_16575 [msmX] + malG + malF + malE (relation type not given).
  Betaine/Choline/L-Proline is linked to the complex of N175_15470 [proV]/N175_15665 [proV] + N175_15465 [proW]/N175_15670 [proW] + proX/N175_15460 [proX] (relation type not given).
  Galactose oligosaccharide/Cyclomaltodextrin/Maltodextrin is linked to the complex of N175_16175 [malK]/N175_16575 [msmX] + N175_18535 [ganQ] + N175_18530 [ganP] + N175_18525 [cycB] (relation type not given).
  Melibiose/Raffinose/Isomaltotriose is linked to N175_16575 [msmX] (relation type not given).
  Mannitol/D-Sorbitol is linked to N175_16175 [malK]/N175_16575 [msmX] (relation type not given).
  D-Methionine is linked to the complex of N175_11075 [metN] + N175_11080 [metI] + metQ (relation type not given).
  Sucrose/Maltose/alpha,alpha-Trehalose is linked to N175_16575 [msmX] (relation type not given).
  Oligopeptide is linked to the complex of oppD + N175_06335 [oppC] + oppB + N175_06325 [oppA] (relation type not given).
  alpha,alpha-Trehalose/Maltose is linked to N175_16175 [malK] (relation type not given).
  Cellobiose is linked to the complex of N175_16575 [msmX] + N175_16580 [cebG] + N175_16585 [cebF] + N175_16590 [cebE] (relation type not given).
  alpha-1,5-L-Arabinobiose/alpha-1,5-L-Arabinotriose/alpha-1,5-L-Arabinotetraose is linked to N175_16575 [msmX] (relation type not given).
  Chitobiose is linked to N175_16575 [msmX] (relation type not given).
  Phospholipid is linked to the complex of N175_03395 [mlaF] + N175_03400 [mlaE] + N175_03410 [mlaC] + N175_03405 [mlaD] + N175_03415 [mlaB] (relation type not given).
  Vitamin B12 is linked to the complex of N175_07160 [btuD] + N175_07155 [btuC] + N175_04125 [btuF] (relation type not given).
  Fe(III)hydroxamate is linked to the complex of N175_01815 [fhuD] + N175_01820 [fhuB] + N175_01810 [fhuC] (relation type not given).
  D-Glucose/D-Mannose is linked to the complex of N175_16575 [msmX] + N175_10020 [gtsA] (relation type not given).
  Zinc cation is linked to the complex of znuC + znuB + N175_05575 [znuA] (relation type not given).
  L-Arabinose is linked to the complex of araG + araH + N175_01380 [araF] (relation type not given).
  Methyl beta-D-galactoside is linked to the complex of N175_08850 [mglA] + mglC + N175_08855 [mglB] (relation type not given).
  AI-2/D-Ribose/D-Xylose is linked to the complex of N175_16695 [rbsA] + rbsC + N175_16685 [rbsB] (relation type not given).

[Genes]
  N175_00550: cell division protein FtsX [K09811]
  N175_00555: ABC transporter ATP-binding protein [K09812]
  N175_01075: amino acid ABC transporter substrate-binding protein [K16961]
  N175_01085: ABC transporter [K16963]
  araH (N175_01370): arabinose ABC transporter permease [K10538]
  araG (N175_01375): arabinose ABC transporter ATP-binding protein [K10539; EC 7.5.2.12]
  N175_01380: arabinose ABC transporter substrate-binding protein [K10537]
  N175_01800: multidrug ABC transporter ATP-binding protein [K18893]
  N175_01810: ABC transporter [K10829; EC 7.2.2.16]
  N175_01815: iron-hydroxamate ABC transporter substrate-binding protein [K23227]
  N175_01820: Fe3+-siderophore ABC transporter permease [K23228]
  N175_02095: teichoic acid ABC transporter permease [K09690]
  N175_02100: hypothetical protein [K09691; EC 7.5.2.14]
  N175_03305: thiamine ABC transporter substrate-binding protein [K02064]
  thiP (N175_03310): thiamine transporter membrane protein [K02063]
  artP (N175_03315): arginine ABC transporter ATP-binding protein [K02062; EC 7.6.2.15]
  N175_03360: lipopolysaccharide ABC transporter ATP-binding protein [K06861; EC 7.5.2.5]
  N175_03395: organic solvent ABC transporter ATP-binding protein [K02065]
  N175_03400: ABC transporter permease [K02066]
  N175_03405: toluene ABC transporter substrate-binding protein [K02067]
  N175_03410: organic solvent ABC transporter substrate-binding protein [K07323]
  N175_03415: NTP-binding protein [K07122]
  N175_03510: lipopolysaccharide ABC transporter permease LptF [K07091]
  N175_03515: lipopolysaccharide ABC transporter permease [K11720]
  N175_04125: Vitamin B12-binding protein [K06858]
  znuB (N175_05565): zinc transporter [K09816]
  znuC (N175_05570): zinc transporter [K09817; EC 7.2.2.20]
  N175_05575: zinc ABC transporter substrate-binding protein [K09815]
  N175_05685: cytochrome C biogenesis protein CcmA [K02193; EC 7.6.2.5]
  N175_05690: heme ABC transporter permease [K02194]
  N175_05695: heme ABC transporter permease [K02195]
  N175_05700: Heme exporter protein CcmD [K02196]
  N175_06325: peptide ABC transporter substrate-binding protein [K15580]
  oppB (N175_06330): peptide ABC transporter permease [K15581]
  N175_06335: peptide ABC transporter permease [K15582]
  oppD (N175_06340): peptide ABC transporter ATP-binding protein [K15583]
  oppD (N175_06345): peptide ABC transporter ATP-binding protein [K10823]
  N175_06515: transporter [K09808]
  N175_06520: ABC transporter [K09810; EC 7.6.2.-]
  N175_06525: transporter [K09808]
  N175_06540: ATP-binding protein [K11085; EC 7.5.2.6]
  metN (N175_06620): methionine ABC transporter ATP-binding protein [K10025; EC 7.4.2.1]
  N175_06625: ABC transporter substrate-binding protein [K10022]
  N175_06630: histidine/lysine/arginine/ornithine ABC transporter permease HisQ [K10024]
  N175_06635: amino acid ABC transporter permease [K10023]
  N175_07155: vtamin B12-transporter permease [K06073]
  N175_07160: iron ABC transporter [K06074; EC 7.6.2.8]
  fbpC (N175_08365): sugar ABC transporter [K02010; EC 7.2.2.7]
  N175_08370: iron ABC transporter permease [K02011]
  N175_08375: hypothetical protein [K02012]
  potD (N175_08410): putrescine/spermidine ABC transporter substrate-binding protein [K11069]
  potD (N175_08415): putrescine/spermidine ABC transporter substrate-binding protein [K11069]
  N175_08420: spermidine/putrescine ABC transporter permease [K11070]
  potB (N175_08425): putrescine/spermidine ABC transporter permease [K11071]
  N175_08430: spermidine/putrescine ABC transporter ATP-binding protein [K11072; EC 7.6.2.11]
  N175_08675: amino acid ABC transporter substrate-binding protein [K09969]
  N175_08680: amino acid ABC transporter permease [K09970]
  N175_08685: amino acid ABC transporter permease [K09971]
  N175_08690: ABC transporter [K09972; EC 7.4.2.1]
  mglC (N175_08845): beta-methylgalactoside transporter [K10541]
  N175_08850: D-ribose transporter ATP binding protein [K10542; EC 7.5.2.11]
  N175_08855: methyl-galactoside ABC transporter substrate-binding protein [K10540]
  N175_09235: SapA [K19226]
  N175_09240: peptide ABC transporter permease [K19227]
  N175_09245: peptide ABC transporter permease [K19228]
  N175_09250: peptide ABC transporter ATP-binding protein [K19229]
  N175_09255: peptide ABC transporter ATP-binding protein [K19230]
  N175_09690: cysteine ABC transporter ATP-binding protein [K16013]
  N175_09695: glutathione ABC transporter ATP-binding protein [K16012]
  N175_10020: sugar ABC transporter substrate-binding protein [K17315]
  N175_11075: arginine ABC transporter ATP-binding protein [K02071]
  N175_11080: methionine ABC transporter permease [K02072]
  metQ (N175_11085): methionine ABC transporter substrate-binding protein [K02073]
  pstB (N175_11810): phosphate ABC transporter ATP-binding protein [K02036; EC 7.3.2.1]
  N175_11815: phosphate ABC transporter permease [K02038]
  N175_11820: phosphate ABC transporter permease [K02037]
  N175_11835: phosphate-binding protein [K02040]
  N175_11945: Norspermidine sensor [K11069]
  N175_12585: ABC transporter [K02010; EC 7.2.2.7]
  N175_12590: iron ABC transporter permease [K02011]
  N175_12595: iron ABC transporter substrate-binding protein [K02012]
  N175_12955: sulfate ABC transporter ATP-binding protein [K02045; EC 7.3.2.3]
  cysW (N175_12960): sulfate/thiosulfate transporter permease subunit [K02047]
  N175_12965: sulfate/thiosulfate transporter subunit [K02046]
  N175_12970: thiosulfate transporter subunit [K02048]
  N175_15060: microcin C ABC transporter ATP-binding protein YejF [K13896]
  N175_15065: ABC transporter permease [K13895]
  N175_15070: microcin C ABC transporter permease YejB [K13894]
  N175_15075: peptide ABC transporter substrate-binding protein [K13893]
  modC (N175_15195): molybdate ABC transporter ATP-binding protein [K02017; EC 7.3.2.5]
  N175_15200: molybdenum ABC transporter permease [K02018]
  N175_15205: molybdate ABC transporter substrate-binding protein [K02020]
  N175_15460: glycine/betaine ABC transporter substrate-binding protein [K02002]
  N175_15465: ABC transporter permease [K02001]
  N175_15470: ABC transporter ATP-binding protein [K02000; EC 7.6.2.9]
  N175_15665: glycine/betaine ABC transporter ATP-binding protein [K02000; EC 7.6.2.9]
  N175_15670: glycine betaine transporter membrane protein [K02001]
  proX (N175_15675): glycine/betaine ABC transporter substrate-binding protein [K02002]
  malG (N175_16160): maltose transporter permease [K10110]
  malF (N175_16165): maltose transporter membrane protein [K10109]
  malE (N175_16170): sugar ABC transporter substrate-binding protein [K10108]
  N175_16175: sugar ABC transporter ATP-binding protein [K10111; EC 7.5.2.-]
  N175_16385: ATP-binding protein [K02036; EC 7.3.2.1]
  N175_16390: phosphate ABC transporter permease [K02038]
  N175_16395: phosphate ABC transporter permease [K02037]
  N175_16400: phosphate ABC transporter substrate-binding protein [K02040]
  N175_16575: sugar ABC transporter ATPase [K10112; EC 7.5.2.-]
  N175_16580: sugar ABC transporter permease [K10242]
  N175_16585: cytochrome C biogenesis protein [K10241]
  N175_16590: sugar ABC transporter substrate-binding protein [K10240]
  N175_16685: D-ribose transporter subunit RbsB [K10439]
  rbsC (N175_16690): ribose ABC transporter permease [K10440]
  N175_16695: D-ribose transporter ATP binding protein [K10441; EC 7.5.2.7]
  N175_16700: D-ribose pyranase [K06726; EC 5.4.99.62]
  N175_16870: ABC transporter [K12541]
  N175_16945: ABC transporter substrate-binding protein [K11069]
  N175_17545: multidrug ABC transporter ATP-binding protein [K18893]
  malE (N175_17625): sugar ABC transporter substrate-binding protein [K10108]
  N175_18525: sugar ABC transporter substrate-binding protein [K15770]
  N175_18530: ABC transporter permease [K15771]
  N175_18535: maltose ABC transporter permease [K15772]
  N175_18635: phosphate ABC transporter substrate-binding protein [K02040]

[Compounds on the reference map, across all species]
Orthophosphate; L-Glutamate; D-Glucose; Heme; Manganese; Glycine; Zinc cation; L-Alanine; L-Lysine; L-Aspartate; Glutathione; Sulfate; L-Arginine; L-Glutamine; L-Serine; Copper; L-Ornithine; L-Phenylalanine; Urea; Nitrite; Sucrose; sn-Glycerol 3-phosphate; D-Fructose; Oligopeptide; Dipeptide; Choline; Glycerol; Biotin; D-Ribose; L-Leucine; Putrescine; L-Histidine; myo-Inositol; N-Acetyl-D-glucosamine; L-Proline; L-Amino acid; D-Mannose; Cobalt ion; D-Xylose; L-Valine; Cellobiose; L-Threonine; Maltose; Adenosine; Lactose; Nitrate; Taurine; Riboflavin; L-Arabinose; HCO3-; Nickel; Inosine; Uridine; Spermidine; Thiosulfate; Deoxyguanosine; D-Galacturonate; Lipopolysaccharide; Thiamine; Xylitol; Guanosine; Mannitol; L-Isoleucine; 5-Aminolevulinate; Pectate; Cytidine; Carnitine; L-Cystine; Raffinose; Erythritol; Deoxyuridine; Deoxyadenosine; Betaine; D-Sorbitol; D-Methionine; Phospholipid; Deoxycytidine; Choline sulfate; Cyclomaltodextrin; alpha,alpha-Trehalose; Orthophosphoric monoester; Hydroxyproline; Inositol 1-phosphate; 4-Trimethylammoniobutanoate; 4-Amino-5-hydroxymethyl-2-methylpyrimidine; Sodium cation; Cyanate; D-Allose; Phthalate; Xylobiose; Bacitracin; Chitobiose; Nopaline; D-Rhamnose; Xanthosine; Lipoprotein; Maltotriose; Maltodextrin; Oleandomycin; Isomaltotriose; Digalacturonate; 2-Aminoethylphosphonate; Galactose oligosaccharide; Methyl beta-D-galactoside; (E)-4-(Trimethylammonio)but-2-enoate; Octopine; Ciprofloxacin; Melibiose; Deoxyinosine; Vitamin B12; Fe(III)hydroxamate; Fe(III)dicitrate; Fe-enterobactin; Molybdate; Norfloxacin; Capsular polysaccharide; Lipo-oligosaccharide; Teichoic acid; Hemine; Sparfloxacin; Moxifloxacin; Polymyxin B; Colistin sulfate; Fe2+; Fe3+; Alkanesulfonate; Coelichelin; AI-2; Mannopine; Nickel(2+); N-Formyl-4-amino-5-aminomethyl-2-methylpyrimidine; alpha-1,5-L-Arabinobiose; alpha-1,5-L-Arabinotriose; alpha-1,5-L-Arabinotetraose; Aldotetraouronic acid; Tungstate; D-Galactofuranose; S-Methyl-L-cysteine; Maltotetraose
